Alternate Carbon and Nitrogen source, Amines and Polyamines Metabolism in an organism or community that the file does not name
Subsystem of lane122s000602_bin.1.o (franciscozorrilla/soil_auxo), a genome-scale metabolic model of an organism or community that the file does not name. It holds 4 reactions and 2 genes.
The model file names no subsystems; reactions are grouped by the subsystem or pathway that their identifiers have in BiGG, VMH, KEGG or MetaCyc, so a group may be only a fragment of its pathway.

1. Betaine-aldehyde dehydrogenase, EC 1.2.1.8
   Betaine aldehyde + H2O + Nicotinamide adenine dinucleotide phosphate -> Glycine betaine + 2 H+ + Nicotinamide adenine dinucleotide phosphate - reduced  (cytosol)
   Genes: k141_377803_flag_0_multi_6_6412_len_21644_6 or k141_498438_flag_1_multi_8_0000_len_5627_4
   Rhea 30067, 30068; KEGG R02566; MetaNetX MNXR96238

2. Glycine betaine demethylase
   Glycine betaine + H2O + O2 -> N,N-Dimethylglycine + Formaldehyde + Hydrogen peroxide  (cytosol)

3. Dimethylglycine dehydrogenase
   N,N-Dimethylglycine + H2O + Nicotinamide adenine dinucleotide <-> Formaldehyde + H+ + Nicotinamide adenine dinucleotide - reduced + Sarcosine  (cytosol)

4. Gamma glutamyl gamma aminobutyric acid dehydrogenase
   Gamma-glutamyl-gamma-butyraldehyde + H2O + Nicotinamide adenine dinucleotide <-> Gamma-glutamyl-gamma aminobutyric acid + 2 H+ + Nicotinamide adenine dinucleotide - reduced  (cytosol)